A KEGG organism pathway
Organism: Burkholderia sp. FERM BP-3421 (Prokaryotes > Bacteria > Betaproteobacteria > Burkholderia)
Projected from a reference pathway through KEGG orthologs, so not all of it need apply to this organism.
Only part of this genome's gene assignments is listed here.

Reaction sequence 1 (genes listed for only part of it)
1. Sulfate <=> Adenylyl sulfate. ATP + Sulfate <=> Diphosphate + Adenylyl sulfate (R00529, EC 2.7.7.4). Catalysed by sulfate adenylyltransferase subunit 2: cysD (Bsp3421_005139).
2. Adenylyl sulfate => 3'-Phosphoadenylyl sulfate. ATP + Adenylyl sulfate <=> ADP + 3'-Phosphoadenylyl sulfate (R00509, EC 2.7.1.25). Catalysed by adenylylsulfate kinase: cysC (Bsp3421_001261), cysC (Bsp3421_004776).
3. 3'-Phosphoadenylyl sulfate => Sulfite. Thioredoxin + 3'-Phosphoadenylyl sulfate <=> Thioredoxin disulfide + Sulfite + Adenosine 3',5'-bisphosphate (R02021, EC 1.8.4.8). Catalysed by phosphoadenosine phosphosulfate reductase: Bsp3421_005140.
4. Sulfite <=> Hydrogen sulfide. Reaction R00858 or R00859.

Further reactions
- O-Acetyl-L-serine + Hydrogen sulfide => L-Cysteine. O-Acetyl-L-serine + Hydrogen sulfide <=> L-Cysteine + Acetate (R00897, EC 2.5.1.47). Catalysed by cysteine synthase: Bsp3421_004629.
- Alkanesulfonate => Sulfite. Alkanesulfonate + Reduced FMN + Oxygen <=> Aldehyde + FMN + Sulfite + H2O (R07210, EC 1.14.14.5). Catalysed by alkanesulfonate monooxygenase: ssuD (Bsp3421_004420).
- Dimethyl sulfone => Methanesulfonic acid. Dimethyl sulfone + 2 Reduced FMN + 2 Oxygen <=> Methanesulfonic acid + Formaldehyde + 2 FMN + 2 H2O (R10203, EC 1.14.14.35). Catalysed by dimethylsulfone monooxygenase: sfnG (Bsp3421_001654).
- Methanesulfonic acid => Sulfite. Methanesulfonic acid + Reduced FMN + Oxygen <=> FMN + Sulfite + H2O + Formaldehyde (R10206, EC 1.14.14.34, 1.14.14.5). Catalysed by alkanesulfonate monooxygenase: ssuD.

Other genes on the map
- cysT (Bsp3421_004384): sulfate/thiosulfate transport system permease protein [K02046]
- tauA (Bsp3421_005642): taurine transport system substrate-binding protein [K15551]

This pathway is Sulfur metabolism - Burkholderia sp. FERM BP-3421.
KEGG pathway burf00920
Class: Metabolism > Energy metabolism

Modules complete in this genome
- Cysteine biosynthesis, serine => cysteine (M00021)
- Assimilatory sulfate reduction, sulfate => H2S (M00176)
